One subsystem of AGORA2 Escherichia coli 93 0056, a genome-scale metabolic model of Escherichia coli 93 0056, version 2.01: 6 reactions and 8 genes.

1. Carnityl-CoA dehydratse, EC 4.2.1.149
   L-Carnitinyl-CoA <-> crotonobetainyl-CoA + H2O  (cytosol)
   Genes: WP_001303785.1 or EC930056_RS23630

2. 2,3-dihydroxybenzoate adenylate synthase, EC 2.7.7.58
   2,3-Dihydroxybenzoate + ATP + H+ -> (2,3-Dihydroxybenzoyl)adenylate + Diphosphate  (cytosol)
   Genes: EC930056_RS20775

3. Protein arginine iminohydrolase
   L-Arginyl-Protein + H2O + H+ <-> Ammonium + Protein L-citrulline  (cytosol)
   Genes: EC930056_RS21105

4. NADPH protein-disulfide oxidoreductase
   NADP+ + Protein dithiol <-> H+ + NADPH + Protein disulfide  (cytosol)
   Genes: EC930056_RS00965

5. triphosphoribosyl-dephospho-CoA synthase
   ATP + Dephospho-CoA + H+ <-> Adenine + 2-(5-triphosphoribosyl)-3-dephospho-CoA  (cytosol)
   Genes: WP_001295473.1 or EC930056_RS09145

6. Peptide-methionine thioredoxin-disulfide S-oxidoreductase
   H2O + Peptide-L-methionine + Oxidized thioredoxin <-> Peptide-L-methionine (R)-S-oxide + Reduced thioredoxin  (cytosol)
   Genes: EC930056_RS13005

Genes: WP_001303785.1, EC930056_RS23630, EC930056_RS20775, EC930056_RS21105, EC930056_RS00965, WP_001295473.1, EC930056_RS09145, EC930056_RS13005

Subsystem: Others